One subsystem of 1316408.3 (emmamglass/PATHGENN), a genome-scale metabolic model of Streptococcus sp. HSISM1: 3 reactions and 5 genes.
The model file names no subsystems; reactions are grouped by the subsystem or pathway that their identifiers have in BiGG, VMH, KEGG or MetaCyc, so a group may be only a fragment of its pathway.
Gene identifiers with a prefix, such as scp:HMPREF0833_11102, appear to be sequence matches in KEGG and can belong to other species.

reaction | equation | compartment | EC | gene rule | PMID
ALAR | L-Alanine <=> D-Alanine | cytosol | 5.1.1.1 | scp:HMPREF0833_11102 | -
D-Alanine:poly(ribitol phosphate) ligase (AMP-forming) | D-Alanine + (Ribitol phosphate)n + ATP <=> O-D-Alanyl-poly(ribitol phosphate) + PPi + AMP + H+ | cytosol | 6.1.1.13 | scp:HMPREF0833_11431 or scp:HMPREF0833_11429 | -
ALAALAr | ATP + 2 D-Alanine => ADP + Phosphate + H+ + Ala-Ala | cytosol | 6.3.2.4 | scp:HMPREF0833_10157 or mpar:F7D14_08760 | -

Genes: scp:HMPREF0833_11431, scp:HMPREF0833_11429, scp:HMPREF0833_11102, scp:HMPREF0833_10157, mpar:F7D14_08760

Subsystem: D-Alanine metabolism